Streptomycin biosynthesis in Marinobacter adhaerens (strain HP15)
Subsystem of Path2Models BMID000000142845, a genome-scale metabolic model of Marinobacter adhaerens (strain HP15). It holds 7 reactions and 11 genes.
The model assigns no subsystems; reactions are grouped by the KEGG pathway of their KEGG reaction, so a group may be only a fragment of its pathway. Arrows are two-way because the pipeline did not curate directions.

reaction | equation | compartment | EC | gene rule | PMID
MNXR2720_i: ATP:D-glucose 6-phosphotransferase | H(+) + beta-D-glucose 6-phosphate(2-) + ADP <-> ATP + D-glucopyranose | intracellular | 2.7.1.1, 2.7.1.2 | HP15_2173 | -
MNXR3546_i: 1D-myo-Inositol 3-phosphate phosphohydrolase | H2O + 1D-myo-inositol 3-phosphate(2-) <-> myo-inositol + phosphate | intracellular | 3.1.3.25 | HP15_1483 or HP15_3272 | -
MNXR19172_i: dTDP-6-deoxy-L-talose:NADP+ 4-oxidoreductase | H(+) + dTDP-4-dehydro-6-deoxy-L-mannose(2-) + NADPH <-> NADP(+) + dTDP-6-deoxy-beta-L-mannose | intracellular | 1.1.1.133, 1.1.1.134 | HP15_633 or HP15_p187g49 | -
MNXR20325_i: dTDP-4-dehydro-6-deoxy-D-glucose 3,5-epimerase | dTDP-4-dehydro-6-deoxy-L-mannose(2-) <-> dTDP-4-dehydro-6-deoxy-alpha-D-glucose | intracellular | 5.1.3.13 | HP15_1900 or HP15_p187g51 | -
MNXR5009_i: dTDPglucose 4,6-hydro-lyase | H2O + dTDP-4-dehydro-6-deoxy-alpha-D-glucose <-> dTDP-alpha-D-glucose | intracellular | 4.2.1.46 | HP15_2387 or HP15_p187g47 | -
MNXR31449_i: dTTP:alpha-D-glucose-1-phosphate thymidylyltransferase | H(+) + diphosphate(3-) + dTDP-alpha-D-glucose <-> H(+) + dTTP(3-) + alpha-D-glucose 1-phosphate(2-) | intracellular | 2.7.7.24, 2.7.7.33 | HP15_p187g50 | -
MNXR53829_i: alpha-D-Glucose 1-phosphate 1,6-phosphomutase | beta-D-glucose 6-phosphate(2-) <-> alpha-D-glucose 1-phosphate(2-) | intracellular | 5.4.2.2, 5.4.2.5 | HP15_3318 | -

Genes: HP15_2173, HP15_1483, HP15_3272, HP15_633, HP15_p187g49, HP15_1900, HP15_p187g51, HP15_2387, HP15_p187g47, HP15_p187g50, HP15_3318